One subsystem of Pseudomonas_SEED_model (YongNie-PKU/GSMM-models), a genome-scale metabolic model of an organism or community that the file does not name: 6 reactions and 1 gene.
The model file names no subsystems; reactions are grouped by the subsystem or pathway that their identifiers have in BiGG, VMH, KEGG or MetaCyc, so a group may be only a fragment of its pathway.

reaction | equation | compartment | EC | gene rule | PMID
hydroxycinnamoyl CoA anthocyanidin 3 5 diglucoside 5 O glucoside 6 O hydroxycinnamoyltransferase | 4-Coumaroyl-CoA + Pelargonin ⇌ CoA + Pelargonidin 3-O-beta-D-glucoside 5-O-(6-coumaroyl-beta-D-glucoside) | cytosol_0 | 2.3.1.153 | ENSB:V44QlD2u3ihZDnp | -
hydroxycinnamoyl CoA anthocyanidin 3 5 diglucoside 5 O glucoside 6 O hydroxycinnamoyltransferase | Caffeoyl-CoA + Cyanin ⇌ CoA + Cyanidin 3-glucoside 5-caffeoylglucoside | cytosol_0 | 2.3.1.153 | ENSB:V44QlD2u3ihZDnp | -
hydroxycinnamoyl CoA anthocyanidin 3 5 diglucoside 5 O glucoside 6 O hydroxycinnamoyltransferase | Caffeoyl-CoA + Delphin ⇌ CoA + Delphinidin 3-glucoside 5-caffoyl-glucoside | cytosol_0 | 2.3.1.153 | ENSB:V44QlD2u3ihZDnp | -
hydroxycinnamoyl CoA anthocyanidin 3 5 diglucoside 5 O glucoside 6 O hydroxycinnamoyltransferase | 4-Coumaroyl-CoA + Delphin ⇌ CoA + Delphinidin 3-O-beta-D-glucoside 5-O-(6-coumaroyl-beta-D-glucoside) | cytosol_0 | 2.3.1.153 | ENSB:V44QlD2u3ihZDnp | -
hydroxycinnamoyl CoA anthocyanidin 3 5 diglucoside 5 O glucoside 6 O hydroxycinnamoyltransferase | Caffeoyl-CoA + Pelargonin ⇌ CoA + Pelargonidin 3-glucoside 5-caffeoylglucoside | cytosol_0 | 2.3.1.153 | ENSB:V44QlD2u3ihZDnp | -
hydroxycinnamoyl CoA anthocyanidin 3 5 diglucoside 5 O glucoside 6 O hydroxycinnamoyltransferase | 4-Coumaroyl-CoA + Cyanin ⇌ CoA + Cyanidin 3-O-beta-D-glucoside 5-O-(6-coumaroyl-beta-D-glucoside) | cytosol_0 | 2.3.1.153 | ENSB:V44QlD2u3ihZDnp | -

Subsystem: Anthocyanin biosynthesis